Pathway: Pentose phosphate pathway - Mycoplasmoides genitalium M6320
KEGG pathway mgx00030
Organism: Mycoplasmoides genitalium M6320 (Prokaryotes > Bacteria > Mycoplasmatota > Mycoplasmoides)
Projected from a reference pathway through KEGG orthologs, so not all of it need apply to this organism.
Class: Metabolism > Carbohydrate metabolism

The pentose phosphate pathway is a process of glucose turnover that produces NADPH as reducing equivalents and pentoses as essential parts of nucleotides. There are two different phases in the pathway. One is irreversible oxidative phase in which glucose-6P is converted to ribulose-5P by oxidative decarboxylation, and NADPH is generated. The other is reversible non-oxidative phase in which phosphorylated sugars are interconverted to generate xylulose-5P, ribulose-5P, and ribose-5P. Phosphoribosyl pyrophosphate (PRPP) formed from ribose-5P is an activated compound used in the biosynthesis of histidine and purine/pyrimidine nucleotides. This pathway map also shows the Entner-Doudoroff pathway where 6-P-gluconate is dehydrated and then cleaved into pyruvate and glyceraldehyde-3P.

## Pentose phosphate pathway (Pentose phosphate cycle) (module M00004, partly present)
Step 1: beta-D-Glucose 6-phosphate => D-Glucono-1,5-lactone 6-phosphate. Reaction R02736 or R10907. No gene is listed for this step.
Step 2: D-Glucono-1,5-lactone 6-phosphate => 6-Phospho-D-gluconate. Reaction R02035. No gene is listed for this step.
Step 3: 6-Phospho-D-gluconate => D-Ribulose 5-phosphate. Reaction R01528 or R10221. No gene is listed for this step.
Step 4: D-Ribulose 5-phosphate <=> D-Xylulose 5-phosphate (R01529, EC 5.1.3.1). Catalysed by ribulose-phosphate 3-epimerase: CM1_00645.
Step 5: From the product of step 3: D-Ribulose 5-phosphate <=> D-Ribose 5-phosphate. D-Ribose 5-phosphate <=> D-Ribulose 5-phosphate (R01056, EC 5.3.1.6). Catalysed by ribose 5-phosphate isomerase B: CM1_02410.
Step 6: D-Ribose 5-phosphate + D-Xylulose 5-phosphate <=> Sedoheptulose 7-phosphate + D-Glyceraldehyde 3-phosphate. Sedoheptulose 7-phosphate + D-Glyceraldehyde 3-phosphate <=> D-Ribose 5-phosphate + D-Xylulose 5-phosphate (R01641, EC 2.2.1.1). Catalysed by transketolase: CM1_00345.
Step 7: Sedoheptulose 7-phosphate + D-Glyceraldehyde 3-phosphate <=> D-Erythrose 4-phosphate + D-Fructose 6-phosphate. Reaction R08575. No gene is listed for this step.
Step 8: D-Erythrose 4-phosphate + D-Xylulose 5-phosphate <=> D-Fructose 6-phosphate + D-Glyceraldehyde 3-phosphate. D-Fructose 6-phosphate + D-Glyceraldehyde 3-phosphate <=> D-Erythrose 4-phosphate + D-Xylulose 5-phosphate (R01067, EC 2.2.1.1). Catalysed by transketolase: CM1_00345.
Step 9: D-Fructose 6-phosphate <=> alpha-D-Glucose 6-phosphate. alpha-D-Glucose 6-phosphate <=> D-Fructose 6-phosphate (R13199, EC 5.3.1.9). Catalysed by glucose-6-phosphate isomerase: CM1_00640.
Step 10: alpha-D-Glucose 6-phosphate <=> beta-D-Glucose 6-phosphate (R02739, EC 5.3.1.9). Catalysed by glucose-6-phosphate isomerase: CM1_00640.

## Formaldehyde assimilation, ribulose monophosphate pathway (module M00345, partly present)
Step 1: D-Ribulose 5-phosphate + Formaldehyde <=> D-arabino-Hex-3-ulose 6-phosphate. Reaction R05338. No gene is listed for this step.
Step 2: D-arabino-Hex-3-ulose 6-phosphate <=> D-Fructose 6-phosphate. Reaction R05339. No gene is listed for this step.
Step 3: D-Fructose 6-phosphate => D-Fructose 1,6-bisphosphate. ATP + D-Fructose 6-phosphate <=> ADP + D-Fructose 1,6-bisphosphate (R00756, EC 2.7.1.11). Catalysed by 6-phosphofructokinase 1: CM1_01280.
Step 4: D-Fructose 1,6-bisphosphate <=> D-Glyceraldehyde 3-phosphate. D-Fructose 1,6-bisphosphate <=> Glycerone phosphate + D-Glyceraldehyde 3-phosphate (R01068, EC 4.1.2.13). Catalysed by fructose-bisphosphate aldolase, class II: CM1_00105.

## Further reactions
- D-Ribose 5-phosphate <=> 5-Phospho-alpha-D-ribose 1-diphosphate. ATP + D-Ribose 5-phosphate <=> AMP + 5-Phospho-alpha-D-ribose 1-diphosphate (R01049, EC 2.7.6.1). Catalysed by ribose-phosphate pyrophosphokinase: CM1_00300.
- alpha-D-Glucose 6-phosphate <=> beta-D-Fructose 6-phosphate (R02740, EC 5.3.1.9). Catalysed by glucose-6-phosphate isomerase: CM1_00640.
- 2-Deoxy-D-ribose 5-phosphate <=> D-Glyceraldehyde 3-phosphate. 2-Deoxy-D-ribose 5-phosphate <=> D-Glyceraldehyde 3-phosphate + Acetaldehyde (R01066, EC 4.1.2.4). Catalysed by deoxyribose-phosphate aldolase: CM1_00250.

## Compounds on the reference map, across all species
Pyruvate; D-Glucose; D-Fructose 6-phosphate; D-Ribose 5-phosphate; D-Glyceraldehyde 3-phosphate; 5-Phospho-alpha-D-ribose 1-diphosphate; D-Ribose; 3-Phospho-D-glycerate; D-Glucono-1,5-lactone; D-Ribulose 5-phosphate; 2-Dehydro-3-deoxy-D-gluconate; beta-D-Glucose; D-Xylulose 5-phosphate; D-Gluconic acid; D-Glycerate; D-Erythrose 4-phosphate; 6-Phospho-D-gluconate; D-Fructose 1,6-bisphosphate; D-Glyceraldehyde; alpha-D-Ribose 1-phosphate; 2-Phospho-D-glycerate; alpha-D-Glucose 6-phosphate; 2-Deoxy-D-ribose 1-phosphate; 2-Deoxy-D-ribose 5-phosphate; D-Ribose 1,5-bisphosphate; beta-D-Glucose 6-phosphate; D-Ribulose 1,5-bisphosphate; 6-Phospho-2-dehydro-D-gluconate; D-Glucono-1,5-lactone 6-phosphate; Deoxyribose; Sedoheptulose; 2-Amino-2-deoxy-D-gluconate; 2-Dehydro-3-deoxy-6-phospho-D-gluconate; Sedoheptulose 7-phosphate; D-arabino-Hex-3-ulose 6-phosphate; 2-Keto-D-gluconic acid; D-Glucosaminate-6-phosphate

## Modules complete in this genome
- PRPP biosynthesis, ribose-5P => PRPP (M00005)

## Related pathways
- Glycolysis / Gluconeogenesis; Pentose and glucuronate interconversions; Galactose metabolism; Purine metabolism; Pyrimidine metabolism
